One subsystem of SRR9275276.asm1 (Gibbons-Lab/2021_microbiome_course_data), a genome-scale metabolic model of an organism or community that the file does not name: 124 reactions and 106 genes.
The model file names no subsystems; reactions are grouped by the subsystem or pathway that their identifiers have in BiGG, VMH, KEGG or MetaCyc, so a group may be only a fragment of its pathway.

- Chorismate + L-Glutamine → 4-amino-4-deoxychorismate + L-Glutamate in the cytosol. 4-amino-4-deoxychorismate synthase (EC 2.6.1.85), encoded by k141_40_111 or k141_78_142 or k141_78_143 or (k141_78_142 and k141_78_143). Rhea 11672, 11673; KEGG R01716; MetaNetX MNXR95440.
- 4-amino-4-deoxychorismate → 4-Aminobenzoate + H+ + Pyruvate in the cytosol. 4-aminobenzoate synthase (EC 4.1.3.38), encoded by k141_40_111. Rhea 16201, 16202; KEGG R05553; MetaNetX MNXR95436.
- 4-Aminobenzoate + 6-hydroxymethyl-dihydropterin pyrophosphate → Dihydropteroate + Diphosphate in the cytosol. Dihydropteroate synthase (EC 2.5.1.15), encoded by k141_15_17. Rhea 19949, 19950; KEGG R03067; MetaNetX MNXR140085.
- ATP + Dihydropteroate + L-Glutamate → ADP + 7,8-Dihydrofolate + H+ + Phosphate in the cytosol. Dihydrofolate synthase (EC 6.3.2.12, 6.3.2.17), encoded by k141_63_18. Rhea 23584, 23585; KEGG R02237; MetaNetX MNXR140043.
- 7,8-Dihydrofolate + H+ + NADPH ⇌ NADP+ + 5,6,7,8-Tetrahydrofolate in the cytosol. Dihydrofolate reductase (EC 1.5.1.3), encoded by k141_15_17 or k141_17_33 or k141_33_85 or k141_33_86. Rhea 15009, 15010; KEGG R00939; MetaNetX MNXR97401.
- Glyceraldehyde 3-phosphate + H+ + Pyruvate → CO2 + 1-deoxy-D-xylulose 5-phosphate in the cytosol. 1-deoxy-D-xylulose 5-phosphate synthase (EC 2.2.1.7), encoded by k141_56_64 or k141_89_328. Rhea 12605, 12606; KEGG R05636; MetaNetX MNXR97831.
- 1-deoxy-D-xylulose 5-phosphate + H+ + NADPH → 2-C-methyl-D-erythritol 4-phosphate + NADP+ in the cytosol. 1-deoxy-D-xylulose reductoisomerase (EC 1.1.1.267), encoded by k141_33_36. Rhea 13717, 13718; KEGG R05688; MetaNetX MNXR97830.
- 2-C-methyl-D-erythritol 4-phosphate + CTP + H+ → 4-(cytidine 5'-diphospho)-2-C-methyl-D-erythritol + Diphosphate in the cytosol. 2-C-methyl-D-erythritol 4-phosphate cytidylyltransferase (EC 2.7.7.60), encoded by k141_35_32 or k141_38_8. Rhea 13429, 13430; KEGG R05633; MetaNetX MNXR96807.
- 4-(cytidine 5'-diphospho)-2-C-methyl-D-erythritol + ATP → 2-phospho-4-(cytidine 5'-diphospho)-2-C-methyl-D-erythritol + ADP + H+ in the cytosol. 4-(cytidine 5'-diphospho)-2-C-methyl-D-erythritol kinase (EC 2.7.1.148), encoded by k141_78_60. Rhea 18437, 18438; KEGG R05634; MetaNetX MNXR96558.
- 2-phospho-4-(cytidine 5'-diphospho)-2-C-methyl-D-erythritol → 2-C-methyl-D-erythritol 2,4-cyclodiphosphate + CMP in the cytosol. 2-C-methyl-D-erythritol 2,4-cyclodiphosphate synthase (EC 4.6.1.12), encoded by k141_35_32. Rhea 23864, 23865; KEGG R05637; MetaNetX MNXR101424.
- 2-C-methyl-D-erythritol 2,4-cyclodiphosphate + NADH → 1-hydroxy-2-methyl-2-(E)-butenyl 4-diphosphate + H2O + NAD+ in the cytosol. 2C-methyl-D-erythritol 2,4 cyclodiphosphate dehydratase, encoded by k141_93_108. MetaNetX MNXR101448.
- 1-hydroxy-2-methyl-2-(E)-butenyl 4-diphosphate + H+ + NADH → Dimethylallyl diphosphate + H2O + NAD+ in the cytosol. 1-hydroxy-2-methyl-2-(E)-butenyl 4-diphosphate reductase (dmpp) (EC 1.17.1.2), encoded by k141_23_176 or k141_33_100. MetaNetX MNXR97524.
- Dimethylallyl diphosphate + Isopentenyl diphosphate → Geranyl diphosphate + Diphosphate in the cytosol. Dimethylallyltranstransferase (EC 2.5.1.1), encoded by k141_33_97 or k141_37_49. Rhea 22408, 22409; KEGG R01658; MetaNetX MNXR97512.
- Geranyl diphosphate + Isopentenyl diphosphate → Farnesyl diphosphate + Diphosphate in the cytosol. Geranyltranstransferase (EC 2.5.1.10), encoded by k141_20_71 or k141_33_97 or k141_37_49. Rhea 19361, 19362; KEGG R02003; MetaNetX MNXR99634.
- Farnesyl diphosphate + 5 Isopentenyl diphosphate → All-trans-Octaprenyl diphosphate + 5 Diphosphate in the cytosol. Octaprenyl pyrophosphate synthase (EC 2.5.1.90), encoded by k141_37_49. Rhea 27798, 27799; KEGG R09248; MetaNetX MNXR102153.
- 1,4-Dihydroxy-2-naphthoate + H+ + All-trans-Octaprenyl diphosphate → 2-Demethylmenaquinol 8 + CO2 + Diphosphate in the cytosol. 1,4-dihydroxy-2-naphthoate octaprenyltransferase (EC 2.5.1.74), encoded by k141_33_61 or k141_56_125. Rhea 30099, 30100; MetaNetX MNXR97408.
- 2-Demethylmenaquinol 8 + S-Adenosyl-L-methionine → S-Adenosyl-L-homocysteine + H+ + Menaquinol 8 in the cytosol. S-adenosylmethione:2-demthylmenaquinole methyltransferase (menaquinone 8) (EC 2.1.1.163), encoded by k141_56_163. Rhea 30063, 30064; MetaNetX MNXR95819.
- Farnesyl diphosphate + 8 Isopentenyl diphosphate + H+ → 8 Diphosphate + Undecaprenyl diphosphate in the cytosol. Undecaprenyl diphosphate synthase (EC 2.5.1.31), encoded by k141_20_71 or (k141_20_71 and k141_37_49). MetaNetX MNXR105043.
- 1-hydroxy-2-methyl-2-(E)-butenyl 4-diphosphate + H+ + NADH → H2O + Isopentenyl diphosphate + NAD+ in the cytosol. 1-hydroxy-2-methyl-2-(E)-butenyl 4-diphosphate reductase (ipdp) (EC 1.17.1.2), encoded by k141_23_176. MetaNetX MNXR100874.
- 1-deoxy-D-xylulose 5-phosphate + NAD+ + O-Phospho-4-hydroxy-L-threonine → CO2 + 2 H2O + H+ + NADH + Pyridoxine 5'-phosphate + Phosphate in the cytosol. Pyridoxine 5'-phosphate synthase, encoded by k141_23_144 or (k141_23_144 and k141_38_3). MetaNetX MNXR102439.
- O2 + Pyridoxine 5'-phosphate → Hydrogen peroxide + Pyridoxal 5'-phosphate in the cytosol. Pyridoxine 5'-phosphate oxidase (EC 1.4.3.5), encoded by k141_30_85. Rhea 15149, 15150; KEGG R00278; MetaNetX MNXR102438.
- D-Alanine + Pyridoxal 5'-phosphate → Pyridoxamine 5'-phosphate + Pyruvate in the cytosol. D-alanine transaminase, encoded by k141_57_92. Rhea 28562, 28563; KEGG R01147; MetaNetX MNXR95697.
- H2O + O2 + Pyridoxamine 5'-phosphate → Hydrogen peroxide + Ammonium + Pyridoxal 5'-phosphate in the cytosol. Pyridoxamine 5'-phosphate oxidase (EC 1.4.3.5), encoded by k141_30_85. Rhea 15817, 15818; KEGG R00277; MetaNetX MNXR103355.
- L-Alanine + Pyridoxal 5'-phosphate → Pyridoxamine 5'-phosphate + Pyruvate in the cytosol. Alanine transaminase, encoded by k141_57_92. Rhea 30023, 30024; MetaNetX MNXR95699.
- H2O + Pyridoxal 5'-phosphate → Phosphate + Pyridoxal in the cytosol. Pyridoxal 5-phosphate phosphatase (EC 3.1.3.74), encoded by k141_56_124. Rhea 20533, 20534; KEGG R00173; MetaNetX MNXR103368.
- Glyceraldehyde 3-phosphate + L-Glutamine + D-Ribulose 5-phosphate ⇌ L-Glutamate + 3 H2O + H+ + Phosphate + Pyridoxal 5'-phosphate in the cytosol. Pyridoxal 5-phosphate synthase (EC 4.3.3.6), no gene assigned. KEGG R07456; MetaNetX MNXR103369.
- ATP + L-Glutamate + TRNA (Glu) → AMP + L-Glutamyl-tRNA(Glu) + Diphosphate in the cytosol. Glutamyl-tRNA synthetase (EC 6.1.1.17, 6.1.1.24), encoded by k141_43_11 or k141_9_11. KEGG R05578; MetaNetX MNXR100295.
- L-Glutamyl-tRNA(Glu) + H+ + NADPH → L-Glutamate 1-semialdehyde + NADP+ + TRNA (Glu) in the cytosol. Glutamyl-tRNA reductase (EC 1.2.1.70), no gene assigned. KEGG R04109; MetaNetX MNXR100294.
- L-Glutamate 1-semialdehyde ⇌ 5-Amino-4-oxopentanoate in the cytosol. Glutamate-1-semialdehyde aminotransferase (EC 5.4.3.8), no gene assigned. Rhea 14265, 14266; KEGG R02272; MetaNetX MNXR99850.
- 2 5-Amino-4-oxopentanoate → 2 H2O + H+ + Porphobilinogen in the cytosol. Porphobilinogen synthase (EC 4.2.1.24), no gene assigned. Rhea 24064, 24065; KEGG R00036; MetaNetX MNXR103095.
- H2O + 4 Porphobilinogen → Hydroxymethylbilane + 4 Ammonium in the cytosol. Hydroxymethylbilane synthase (EC 2.5.1.61, 4.3.1.8), no gene assigned. Rhea 13185, 13186; KEGG R00084; MetaNetX MNXR100658.
- Hydroxymethylbilane → H2O + Uroporphyrinogen III in the cytosol. Uroporphyrinogen-III synthase (EC 4.2.1.75), no gene assigned. Rhea 18965, 18966; KEGG R03165; MetaNetX MNXR105139.
- 2 S-Adenosyl-L-methionine + Uroporphyrinogen III → 2 S-Adenosyl-L-homocysteine + Dihydrosirohydrochlorin + H+ in the cytosol. Uroporphyrinogen methyltransferase (EC 2.1.1.107), encoded by k141_85_10 or k141_85_21. Rhea 32459, 32460; KEGG R03194; MetaNetX MNXR105137.
- Dihydrosirohydrochlorin + NAD+ → H+ + NADH + Sirohydrochlorin in the cytosol. Sirohydrochlorin dehydrogenase (NAD) (EC 1.3.1.76), encoded by k141_85_10 or k141_85_21. Rhea 15613, 15614; KEGG R03947; MetaNetX MNXR104373.
- Fe2+ + Sirohydrochlorin → 3 H+ + Siroheme in the cytosol. Sirohydrochlorin ferrochelatase (EC 4.99.1.4), encoded by k141_85_10 or k141_85_21. Rhea 24360, 24361; KEGG R02864; MetaNetX MNXR104375.
- 4 H+ + Uroporphyrinogen III → 4 CO2 + Coproporphyrinogen III in the cytosol. Uroporphyrinogen decarboxylase (uroporphyrinogen III) (EC 4.1.1.37), no gene assigned. Rhea 19865, 19866; KEGG R03197; MetaNetX MNXR105140.
- Coproporphyrinogen III + 2 H+ + O2 → 2 CO2 + 2 H2O + Protoporphyrinogen IX in the cytosol. Coproporphyrinogen oxidase (O2 required) (EC 1.3.3.3), encoded by k141_38_68. Rhea 18257, 18258; KEGG R03220; MetaNetX MNXR96880.
- 1.5 O2 + Protoporphyrinogen IX → 3 H2O + Protoporphyrin in the cytosol. Protoporphyrinogen oxidase (aerobic) (EC 1.3.3.4), encoded by k141_20_68. MetaNetX MNXR103128.
- Fe2+ + Protoporphyrin → 2 H+ + Protoheme in the cytosol. Ferrochelatase (EC 4.99.1.1), no gene assigned. Rhea 22584, 22585; KEGG R00310; MetaNetX MNXR99471.
- 2 S-Adenosyl-L-methionine + Coproporphyrinogen III → 2 CO2 + 2 5'-Deoxyadenosine + 2 L-Methionine + Protoporphyrinogen IX in the cytosol. Oxygen Independent coproporphyrinogen-III oxidase (EC 1.3.98.3, 1.3.99.22), encoded by k141_38_68. Rhea 15425, 15426; KEGG R06895; MetaNetX MNXR96881.
- 5'-Deoxyadenosine + H2O → 5'-deoxyribose + Adenine in the cytosol. 5'-deoxyadenosine nuclosidase, no gene assigned. Rhea 29859, 29860; MetaNetX MNXR95069.
- L-Glutamate + 2-Oxo-3-hydroxy-4-phosphobutanoate ⇌ 2-Oxoglutarate + O-Phospho-4-hydroxy-L-threonine in the cytosol. O-Phospho-4-hydroxy-L-threonine:2-oxoglutarate aminotransferase (EC 2.6.1.52), encoded by k141_30_60. Rhea 16573, 16574; KEGG R05085; MetaNetX MNXR102169.
- 2-Oxoglutarate + H+ + Isochorismate → 2-succinyl-5-enolpyruvyl-6-hydroxy-3-cyclohexene-1-carboxylate + CO2 in the cytosol. 2-succinyl-5-enolpyruvyl-6-hydroxy-3-cyclohexene-1-carboxylate synthase (EC 2.2.1.9), encoded by k141_63_91. Rhea 25593, 25594; KEGG R08165; MetaNetX MNXR104329.
- 2-succinyl-5-enolpyruvyl-6-hydroxy-3-cyclohexene-1-carboxylate → 2-Succinyl-6-hydroxy-2,4-cyclohexadiene-1-carboxylate + Pyruvate in the cytosol. 2-succinyl-6-hydroxy-2,4-cyclohexadiene 1-carboxylate synthase (EC 4.2.99.20), encoded by k141_63_91. Rhea 25597, 25598; KEGG R08166; MetaNetX MNXR111742.
- 2-Succinyl-6-hydroxy-2,4-cyclohexadiene-1-carboxylate → H2O + O-Succinylbenzoate in the cytosol. O-succinylbenzoate-CoA synthase (EC 4.2.1.113), no gene assigned. Rhea 10196, 10197; KEGG R04031; MetaNetX MNXR108605.
- ATP + CoA + O-Succinylbenzoate → AMP + Diphosphate + O-Succinylbenzoyl-CoA in the cytosol. O-succinylbenzoate-CoA ligase (EC 6.2.1.26), encoded by k141_93_31. Rhea 17009, 17010; KEGG R04030; MetaNetX MNXR104612.
- H+ + O-Succinylbenzoyl-CoA → 1,4-dihydroxy-2-napthoyl-CoA + H2O in the cytosol. 1,4-dihydroxy-2-napthoyl-CoA synthase, no gene assigned. MetaNetX MNXR97412.
- 1,4-dihydroxy-2-napthoyl-CoA + H2O → CoA + 1,4-Dihydroxy-2-naphthoate + H+ in the cytosol. 1,4-dihydroxy-2-napthoyl-CoA thioesterase, encoded by k141_23_42. MetaNetX MNXR97413.
- H2O + O-Phospho-4-hydroxy-L-threonine → 4-Hydroxy-L-threonine + Phosphate in the cytosol. 4-Hydroxy-L-threonine synthase (EC 4.2.3.1), encoded by k141_40_20. Rhea 30659, 30660; KEGG R05086; MetaNetX MNXR95024.
- 4-Hydroxy-L-threonine + ATP → ADP + H+ + O-Phospho-4-hydroxy-L-threonine in the cytosol. 4-Hydroxy-L-threonine kinase (EC 2.7.1), no gene assigned. Rhea 28787, 28788; MetaNetX MNXR95023.
- H2O + Pyridoxine 5'-phosphate → Phosphate + Pyridoxine in the cytosol. Pyridoxine 5-phosphate phosphatase (EC 3.1.3.74), encoded by k141_56_124. Rhea 25112, 25113; KEGG R01911; MetaNetX MNXR102440.
- ATP + Pyridoxine → ADP + H+ + Pyridoxine 5'-phosphate in the cytosol. Pyridoxine kinase (EC 2.7.1.35), encoded by k141_89_230. Rhea 25108, 25109; KEGG R01909; MetaNetX MNXR103362.
- ATP + L-Cysteine + 1-deoxy-D-xylulose 5-phosphate + L-Tyrosine → 4-Hydroxy-benzyl alcohol + 4-Methyl-5-(2-phosphoethyl)-thiazole + L-Alanine + AMP + CO2 + H2O + H+ + Diphosphate in the cytosol. Thiazole phosphate synthesis, encoded by k141_37_209 or k141_57_58 or k141_57_61 or k141_61_155 or k141_64_200 or (k141_37_209 and k141_57_61) or (k141_57_61 and k141_61_155) or (k141_57_58 and k141_57_60 and k141_57_61) or (k141_57_56 and k141_57_58 and k141_57_60 and k141_57_61). MetaNetX MNXR104858.
- 2-Methyl-4-amino-5-hydroxymethylpyrimidine diphosphate + 4-Methyl-5-(2-phosphoethyl)-thiazole + H+ → Diphosphate + Thiamin monophosphate in the cytosol. Thiamine-phosphate diphosphorylase (EC 2.5.1.3), encoded by k141_57_57 or k141_57_63. Rhea 22328, 22329; KEGG R03223; MetaNetX MNXR104908.
- ATP + Thiamin monophosphate → ADP + Thiamine diphosphate in the cytosol. Thiamine-phosphate kinase (EC 2.7.4.16), encoded by k141_56_275. Rhea 15913, 15914; KEGG R00617; MetaNetX MNXR104907.
- H2O + Thiamine diphosphate → H+ + Phosphate + Thiamin monophosphate in the cytosol. Thiamin pyrophosphatase (EC 3.6.1.-, 3.6.1.15), encoded by k141_13_54. Rhea 27998, 27999; KEGG R00615; MetaNetX MNXR104756.
- L-Alanine + H+ + Pimeloyl-CoA ⇌ 8-Amino-7-oxononanoate + CO2 + CoA in the cytosol. 8-amino-7-oxononanoate synthase (EC 2.3.1.47), encoded by k141_58_65 or k141_78_5. Rhea 20712, 20713; KEGG R03210; MetaNetX MNXR95854.
- 8-Amino-7-oxononanoate + S-Adenosyl-L-methionine ⇌ S-Adenosyl-4-methylthio-2-oxobutanoate + 7,8-Diaminononanoate in the cytosol. Adenosylmethionine-8-amino-7-oxononanoate transaminase (EC 2.6.1.62), encoded by k141_58_66. Rhea 16861, 16862; KEGG R03231; MetaNetX MNXR95806.
- ATP + CO2 + 7,8-Diaminononanoate → ADP + Dethiobiotin + 3 H+ + Phosphate in the cytosol. Dethiobiotin synthase (EC 6.3.3.3), encoded by k141_58_62. Rhea 15805, 15806; KEGG R03182; MetaNetX MNXR97180.
- L-Cysteine + Dethiobiotin ⇌ L-Alanine + Biotin + 2 H+ in the cytosol. Biotin synthase (ala-L producing), encoded by k141_58_66. MetaNetX MNXR96341.
- Dethiobiotin + 2 Sulfur ⇌ Biotin + Hydrogen sulfide in the cytosol. Biotin synthase (EC 2.8.1.6), encoded by k141_58_66 or k141_64_199. MetaNetX MNXR138148.
- S-Adenosyl-L-methionine + Dethiobiotin + Sulfur → Biotin + 5'-Deoxyadenosine + H+ + L-Methionine in the cytosol. Biotin synthase (EC 2.8.1.6), encoded by k141_58_66. MetaNetX MNXR138149.
- 2 S-Adenosyl-L-methionine + Dethiobiotin + Sulfur → Biotin + 2 5'-Deoxyadenosine + 2 L-Methionine in the cytosol. DTBTST, encoded by k141_58_66.
- Adenosyl cobinamide + ATP → Adenosyl cobinamide phosphate + ADP + H+ in the cytosol. Adenosyl cobinamide kinase (EC 2.7.1.156), encoded by k141_63_66. KEGG R05221; MetaNetX MNXR95465.
- 2-Demethylmenaquinone 8 + S-Adenosyl-L-methionine → S-Adenosyl-L-homocysteine + H+ + Menaquinone 8 in the cytosol. S-adenosylmethione:2-demethylmenaquinone methyltransferase, encoded by k141_56_163. MetaNetX MNXR95823.
- L-Aspartate + Menaquinone 8 → H+ + Iminoaspartate + Menaquinol 8 in the cytosol. L-aspartate oxidase, encoded by k141_13_40. Rhea 29191, 29192; MetaNetX MNXR96092.
- Dihydroxyacetone phosphate + Iminoaspartate → 2 H2O + Phosphate + Quinolinate in the cytosol. Quinolinate synthase (EC 2.5.1.72), encoded by k141_13_53. Rhea 25888, 25889; KEGG R04292; MetaNetX MNXR103400.
- 2 H+ + 5-Phospho-alpha-D-ribose 1-diphosphate + Quinolinate → CO2 + Nicotinate D-ribonucleotide + Diphosphate in the cytosol. Nicotinate-nucleotide diphosphorylase (carboxylating) (EC 2.4.2.19), encoded by k141_58_16. Rhea 12733, 12734; KEGG R03348; MetaNetX MNXR101980.
- 5-amino-1-(5-phospho-D-ribosyl)imidazole + H2O + NAD+ → 4-Amino-2-methyl-5-phosphomethylpyrimidine + 2 Formate + 3 H+ + NADH in the cytosol. 4-amino-2-methyl-5-phosphomethylpyrimidine synthetase, encoded by k141_57_59. MetaNetX MNXR142626.
- 4-Amino-2-methyl-5-phosphomethylpyrimidine + ATP → 2-Methyl-4-amino-5-hydroxymethylpyrimidine diphosphate + ADP in the cytosol. Phosphomethylpyrimidine kinase (EC 2.7.4.7), encoded by k141_57_63 or k141_89_230. MetaNetX MNXR143305.
- L-Aspartate + H+ → Beta-Alanine + CO2 in the cytosol. Aspartate 1-decarboxylase (EC 4.1.1.11, 4.1.1.15), encoded by k141_56_224 or k141_58_27. Rhea 19497, 19498; KEGG R00489; MetaNetX MNXR96077.
- Beta-Alanine + ATP + (R)-Pantoate → AMP + H+ + (R)-Pantothenate + Diphosphate in the cytosol. Pantothenate synthase (EC 6.3.2.1), encoded by k141_56_223. Rhea 10912, 10913; KEGG R02473; MetaNetX MNXR102345.
- L-Aspartate + Ubiquinone-8 → H+ + Iminoaspartate + Ubiquinol-8 in the cytosol. L-aspartate oxidase, encoded by k141_13_40. Rhea 28683, 28684; MetaNetX MNXR96091.
- L-Aspartate + Fumarate → H+ + Iminoaspartate + Succinate in the cytosol. L-aspartate oxidase (EC 1.5.99), encoded by k141_13_40. Rhea 30043, 30044; MetaNetX MNXR96093.
- L-Aspartate + O2 → Hydrogen peroxide + H+ + Iminoaspartate in the cytosol. L-aspartate oxidase (EC 1.4.3.16), encoded by k141_13_40. Rhea 25876, 25877; KEGG R00481; MetaNetX MNXR96094.
- ATP + CoA + Pimelate → AMP + Pimeloyl-CoA + Diphosphate in the cytosol. 6-carboxyhexanoate-CoA ligase (EC 6.2.1.14), no gene assigned. Rhea 14781, 14782; KEGG R03209; MetaNetX MNXR96667.
- D-Ribulose 5-phosphate → 3,4-dihydroxy-2-butanone 4-phosphate + Formate in the cytosol. 3,4-Dihydroxy-2-butanone-4-phosphate synthase (EC 4.1.99.12), encoded by k141_15_65 or k141_5_13. KEGG R07281; MetaNetX MNXR97178.
- 4-(1-D-Ribitylamino)-5-aminouracil + 3,4-dihydroxy-2-butanone 4-phosphate → 6,7-Dimethyl-8-(1-D-ribityl)lumazine + 2 H2O + Phosphate in the cytosol. Riboflavin synthase (EC 2.5.1.78, 2.5.1.9), encoded by k141_56_199 or k141_9_17 or (k141_56_199 and k141_9_17). KEGG R04457; MetaNetX MNXR97501.
- 2 6,7-Dimethyl-8-(1-D-ribityl)lumazine → 4-(1-D-Ribitylamino)-5-aminouracil + Riboflavin C17H20N4O6 in the cytosol. Riboflavin synthase (EC 2.5.1.9), encoded by k141_56_199 or k141_9_17 or (k141_56_199 and k141_9_17). Rhea 20772, 20773; KEGG R00066; MetaNetX MNXR103430.
- ATP + Riboflavin C17H20N4O6 → ADP + FMN C17H19N4O9P + H+ in the cytosol. Riboflavin kinase (EC 2.7.1.26), encoded by k141_93_121. Rhea 14357, 14358; KEGG R00549; MetaNetX MNXR103429.
- ATP + FMN C17H19N4O9P + H+ → FAD + Diphosphate in the cytosol. FMN adenylyltransferase (EC 2.7.7.2), encoded by k141_93_121. Rhea 17237, 17238; KEGG R00161; MetaNetX MNXR95501.
- FMN C17H19N4O9P + H+ + NADPH → Reduced FMN + NADP+ in the cytosol. FMN reductase (EC 1.5.1.-, 1.5.1.38, 1.5.1.39), encoded by k141_58_41. Rhea 21624, 21625; KEGG R05706; MetaNetX MNXR99597.
- 2,3-dihydroxybenzoylserine + H2O → 2,3-Dihydroxybenzoate + L-Serine in the cytosol. 2,3-dihydroxybenzoylserine hydrolase, no gene assigned. MetaNetX MNXR97370.
- 2,3-Dihydro-2,3-dihydroxybenzoate + NAD+ ⇌ 2,3-Dihydroxybenzoate + H+ + NADH in the cytosol. 2,3-dihydro-2,3-dihydroxybenzoate dehydrogenase (EC 1.3.1.28), encoded by k141_17_33. Rhea 23824, 23825; KEGG R01505; MetaNetX MNXR97368.
- ATP + 1-deoxy-D-xylulose → ADP + 1-deoxy-D-xylulose 5-phosphate + H+ in the cytosol. 1-Deoxy-D-xylulose kinase (EC 2.7.1), encoded by k141_57_52. Rhea 27990, 27991; MetaNetX MNXR97832.
- D-Erythrose 4-phosphate + H2O + NAD+ ⇌ 4-Phospho-D-erythronate + 2 H+ + NADH in the cytosol. Erythrose 4-phosphate dehydrogenase (EC 1.2.1.72), encoded by k141_56_209. Rhea 12056, 12057; KEGG R01825; MetaNetX MNXR97842.
- 4-Phospho-D-erythronate + NAD+ ⇌ H+ + NADH + 2-Oxo-3-hydroxy-4-phosphobutanoate in the cytosol. Erythronate 4-phosphate (4per) dehydrogenase (EC 1.1.1.290), encoded by k141_28_41 or k141_37_146. Rhea 18829, 18830; KEGG R04210; MetaNetX MNXR102495.
- ATP + GDP → AMP + H+ + Guanosine 3',5'-bis(diphosphate) in the cytosol. GDP diphosphokinase (EC 2.7.6.5), encoded by k141_56_19 or k141_78_64. Rhea 28098, 28099; MetaNetX MNXR100088.
- H2O + Guanosine 3',5'-bis(diphosphate) → GDP + Diphosphate in the cytosol. Guanosine-3',5'-bis(diphosphate) 3'-diphosphatase (EC 3.1.7.2), encoded by k141_23_170 or k141_56_19. Rhea 14253, 14254; KEGG R00336; MetaNetX MNXR103109.
- Oxidized glutathione + H+ + NADPH ⇌ 2 Reduced glutathione + NADP+ in the cytosol. Glutathione oxidoreductase (EC 1.8.1.7), encoded by k141_85_13 or k141_9_27. Rhea 11740, 11741; KEGG R00115; MetaNetX MNXR100098.
- GTP + H2O → 2-Amino-4-hydroxy-6-(erythro-1,2,3-trihydroxypropyl)dihydropteridine triphosphate + Formate + H+ in the cytosol. GTP cyclohydrolase I (EC 3.5.4.16), encoded by k141_38_15. Rhea 17473, 17474; KEGG R00424; MetaNetX MNXR100453.
- 2-Amino-4-hydroxy-6-(erythro-1,2,3-trihydroxypropyl)dihydropteridine triphosphate + H2O → Dihydroneopterin monophosphate + H+ + Diphosphate in the cytosol. Dihydroneopterin triphosphate pyrophosphatase (EC 3.6.1.67), encoded by k141_11_13 or k141_40_81 or k141_93_75. Rhea 25302, 25303; KEGG R04638; MetaNetX MNXR97680.
- Dihydroneopterin monophosphate + H2O → Dihydroneopterin + Phosphate in the cytosol. Dihydroneopterin monophosphate dephosphorylase (EC 3.6.1.-), encoded by k141_11_13 or k141_38_33 or k141_40_81 or k141_93_75. Rhea 25306, 25307; KEGG R04621; MetaNetX MNXR126238.
- Dihydroneopterin ⇌ 6-hydroxymethyl dihydropterin + Glycolaldehyde in the cytosol. Dihydroneopterin aldolase reversible (EC 4.1.2.25), encoded by k141_89_251. Rhea 10540, 10541; KEGG R03504; MetaNetX MNXR125603.
- 6-hydroxymethyl dihydropterin + ATP → 6-hydroxymethyl-dihydropterin pyrophosphate + AMP + H+ in the cytosol. 6-hydroxymethyl-dihydropterin pyrophosphokinase (EC 2.7.6.3), encoded by k141_13_12. Rhea 11412, 11413; KEGG R03503; MetaNetX MNXR100694.
- GTP + 3 H2O → 2,5-Diamino-6-(ribosylamino)-4-(3H)-pyrimidinone 5'-phosphate + Formate + 2 H+ + Diphosphate in the cytosol. GTP cyclohydrolase II (25drapp) (EC 3.5.4.25), encoded by k141_5_13. Rhea 23704, 23705; KEGG R00425; MetaNetX MNXR100455.
- 2,5-Diamino-6-(ribosylamino)-4-(3H)-pyrimidinone 5'-phosphate + H2O + H+ → 5-Amino-6-(5'-phosphoribosylamino)uracil + Ammonium in the cytosol. Diaminohydroxyphosphoribosylaminopryrimidine deaminase (25drapp) (EC 3.5.4.26), encoded by k141_20_69. Rhea 21868, 21869; KEGG R03459; MetaNetX MNXR97435.
- 5-Amino-6-(5'-phosphoribosylamino)uracil + H+ + NADPH → 5-Amino-6-(5'-phosphoribitylamino)uracil + NADP+ in the cytosol. 5-amino-6-(5-phosphoribosylamino)uracil reductase (EC 1.1.1.193), encoded by k141_20_69. Rhea 17845, 17846; KEGG R03458; MetaNetX MNXR95898.
- 5-Amino-6-(5'-phosphoribitylamino)uracil + H2O → 4-(1-D-Ribitylamino)-5-aminouracil + Phosphate in the cytosol. Pyrimidine phosphatase (EC 3.1.3.-, 3.1.3.104), encoded by k141_28_4 or (k141_56_199 and k141_9_17). Rhea 25197, 25198; KEGG R07280; MetaNetX MNXR96145.
- ATP + GTP → AMP + Guanosine 3'-diphosphate 5'-triphosphate + H+ in the cytosol. GTP diphosphokinase (EC 2.7.6.5), encoded by k141_56_19 or k141_78_64. Rhea 22088, 22089; KEGG R00429; MetaNetX MNXR100457.
- Guanosine 3'-diphosphate 5'-triphosphate + H2O → GTP + Diphosphate in the cytosol. Guanosine 3'-diphosphate 5'-triphosphate 3'-diphosphatase (EC 3.1.7.2), encoded by k141_23_170 or k141_56_19. Rhea 33055, 33056; MetaNetX MNXR100094.
- 4-Methyl-5-(2-hydroxyethyl)-thiazole + ATP → 4-Methyl-5-(2-phosphoethyl)-thiazole + ADP + H+ in the cytosol. Hydroxyethylthiazole kinase (EC 2.7.1.50), encoded by k141_38_7 or k141_57_57 or k141_64_200. Rhea 24212, 24213; KEGG R04448; MetaNetX MNXR100611.
- 4-Amino-5-hydroxymethyl-2-methylpyrimidine + ATP → 4-Amino-2-methyl-5-phosphomethylpyrimidine + ADP + H+ in the cytosol. Hydroxymethylpyrimidine kinase (ATP) (EC 2.7.1.49), encoded by k141_57_63. MetaNetX MNXR143164.
- Chorismate ⇌ Isochorismate in the cytosol. Isochorismate synthase (EC 5.4.4.2), no gene assigned. Rhea 18985, 18986; KEGG R01717; MetaNetX MNXR100784.
- H2O + Isochorismate → 2,3-Dihydro-2,3-dihydroxybenzoate + Pyruvate in the cytosol. Isochorismatase (EC 3.3.2.1), no gene assigned. Rhea 11112, 11113; KEGG R03037; MetaNetX MNXR100785.
- ATP + L-Threonine → ADP + H+ + L-Threonine O-3-phosphate in the cytosol. L threonine kinase (EC 2.7.1.177), encoded by k141_38_60 or k141_9_50. Rhea 33707, 33708; KEGG R06531; MetaNetX MNXR101251.
- H+ + L-Threonine O-3-phosphate → D-1-Aminopropan-2-ol O-phosphate + CO2 in the cytosol. L threonine phosphate decarboxylase (EC 4.1.1.81), encoded by k141_37_150 or k141_63_59. Rhea 11492, 11493; KEGG R06530; MetaNetX MNXR104843.
- 3-Methyl-2-oxobutanoate + H2O + 5,10-Methylenetetrahydrofolate → 2-Dehydropantoate + 5,6,7,8-Tetrahydrofolate in the cytosol. 3-methyl-2-oxobutanoate hydroxymethyltransferase (EC 2.1.2.11), encoded by k141_78_67. Rhea 11824, 11825; KEGG R01226; MetaNetX MNXR101702.
- 2-Dehydropantoate + H+ + NADPH → NADP+ + (R)-Pantoate in the cytosol. 2-dehydropantoate 2-reductase (EC 1.1.1.169), encoded by k141_33_109. Rhea 16233, 16234; KEGG R02472; MetaNetX MNXR97779.
- H2O + NAD+ → AMP + 2 H+ + NMN in the cytosol. NAD diphosphatase (EC 3.6.1.22, 3.6.1.9), encoded by k141_58_33 or k141_78_32 or k141_93_75. Rhea 11800, 11801; KEGG R00103; MetaNetX MNXR101861.
- ATP + H+ + NMN → NAD+ + Diphosphate in the cytosol. Nicotinamide-nucleotide adenylyltransferase (EC 2.7.7.1, 2.7.7.18), encoded by k141_33_27 or k141_93_75. Rhea 21360, 21361; KEGG R00137; MetaNetX MNXR95841.
- H2O + NMN → Ammonium + Nicotinate D-ribonucleotide in the cytosol. Nicotinamide-nucleotide amidase (EC 3.5.1.42), encoded by k141_78_56. Rhea 12400, 12401; KEGG R02322; MetaNetX MNXR101969.
- ATP + NAD+ → ADP + H+ + NADP+ in the cytosol. NAD kinase (EC 2.7.1.23), encoded by k141_38_2. Rhea 18629, 18630; KEGG R00104; MetaNetX MNXR101882.
- H2O + NAD+ → ADPribose + H+ + Nicotinamide in the cytosol. NAD nucleosidase (EC 3.2.2.5, 3.2.2.6, 3.5.1.-), no gene assigned. Rhea 16301, 16302; KEGG R00102; MetaNetX MNXR101888.
- ATP + Deamino-NAD+ + Ammonium → AMP + H+ + NAD+ + Diphosphate in the cytosol. NAD synthase (nh3) (EC 6.3.1.5, 6.3.5.1), encoded by k141_89_36. Rhea 21188, 21189; KEGG R00189; MetaNetX MNXR101897.
- ATP + H2O + Nicotinate + 5-Phospho-alpha-D-ribose 1-diphosphate → ADP + Nicotinate D-ribonucleotide + Phosphate + Diphosphate in the cytosol. Nicotinic acid mononucleotide pyrophosphorylase (EC 6.3.4.21), encoded by k141_63_53. Rhea 36163, 36164; KEGG R01724; MetaNetX MNXR101909.
- D-4'-Phosphopantothenate + CTP + L-Cysteine → N-((R)-4-Phosphopantothenoyl)-L-cysteine + CMP + H+ + Diphosphate in the cytosol. Phosphopantothenate-cysteine ligase (EC 6.3.2.5), encoded by k141_63_23. Rhea 19397, 19398; KEGG R04231; MetaNetX MNXR103119.
- N-((R)-4-Phosphopantothenoyl)-L-cysteine + H+ → CO2 + Pantetheine 4'-phosphate in the cytosol. Phosphopantothenoylcysteine decarboxylase (EC 4.1.1.36), encoded by k141_63_23. Rhea 16793, 16794; KEGG R03269; MetaNetX MNXR103098.
- ATP + H+ + Pantetheine 4'-phosphate → Dephospho-CoA + Diphosphate in the cytosol. Pantetheine-phosphate adenylyltransferase (EC 2.7.7.3), encoded by k141_87_38. Rhea 19801, 19802; KEGG R03035; MetaNetX MNXR95892.
- ATP + Dephospho-CoA → ADP + CoA + H+ in the cytosol. Dephospho-CoA kinase (EC 2.7.1.24), encoded by k141_23_62. Rhea 18245, 18246; KEGG R00130; MetaNetX MNXR97762.
- ATP + Pyridoxamine → ADP + H+ + Pyridoxamine 5'-phosphate in the cytosol. Pyridoxamine kinase (EC 2.7.1.35), encoded by k141_89_230. Rhea 25104, 25105; KEGG R02493; MetaNetX MNXR103357.
- S-Adenosyl-L-methionine + NADPH + L-Tyrosine → P-Cresol + 5'-Deoxyadenosine + Dehydroglycine + H+ + L-Methionine + NADP+ in the cytosol. Tyrosine lyase (EC 4.1.99.19), encoded by k141_57_58. Rhea 26361, 26362; MetaNetX MNXR104993.
- 2 [4Fe-4S] iron-sulfur cluster + Hydrogen peroxide + 2 H+ → 2 [3Fe-4S] damaged iron-sulfur cluster + 2 Iron (Fe3+) + 2 H2O in the cytosol. Iron-sulfur cluster damage (peroxide, spontaneous), spontaneous (no gene). MetaNetX MNXR99585.
- [3Fe-4S] damaged iron-sulfur cluster + Fe2+ → [4Fe-4S] iron-sulfur cluster in the cytosol. Iron-sulfur cluster repair, encoded by k141_37_252. MetaNetX MNXR99587.

Genes: k141_40_20, k141_40_111, k141_78_142, k141_78_143, k141_63_66, k141_57_92, k141_58_66, k141_56_163, k141_57_59, k141_58_65, k141_78_5, k141_20_69, k141_56_224, k141_58_27, k141_13_40, k141_64_199, k141_78_60, k141_38_68, k141_15_65, k141_5_13, k141_58_62, k141_17_33, k141_15_17, k141_33_85, k141_33_86, k141_63_18, k141_33_61, k141_56_125, k141_23_42, k141_89_251, k141_33_97, k141_37_49, k141_23_176, k141_33_100, k141_11_13, k141_38_33, k141_40_81, k141_93_75, k141_23_62, k141_33_109, k141_33_36, k141_56_64, k141_89_328, k141_57_52, k141_56_209, k141_37_252, k141_93_121, k141_58_41, k141_56_19, k141_78_64, k141_23_170, k141_43_11, k141_9_11, k141_20_71, k141_85_13, k141_9_27, k141_38_15, k141_38_7, k141_57_57, k141_64_200, k141_57_63, k141_13_12, k141_38_60, k141_9_50, k141_93_108, k141_35_32, k141_38_8, k141_78_67, k141_58_33, k141_78_32, k141_38_2, k141_89_36, k141_63_53, k141_33_27, k141_78_56, k141_58_16, k141_30_60, k141_56_223, k141_30_85, k141_23_144, k141_38_3, k141_56_124, k141_28_41, k141_37_146, k141_28_4, k141_56_199, k141_9_17, k141_89_230, k141_63_23, k141_20_68, k141_87_38, k141_13_53, k141_63_91, k141_85_10, k141_85_21, k141_93_31, k141_13_54, k141_37_150, k141_63_59, k141_37_209, k141_57_58, k141_57_61, k141_61_155, k141_57_60, k141_57_56, k141_56_275

Subsystem: Cofactor and Prosthetic Group Biosynthesis